Cardiolipin Biosynthesis CL(20:4(5Z,8Z,11Z,14Z)/20:5(5Z,8Z,11Z,14Z,17Z)/18:1(9Z)/16:1(9Z)) (SMP0337841)

Organism: Mus musculus
Category: Metabolite Pathway / Metabolic

Description
Cardiolipin (CL) is an important component of the inner mitochondrial membrane where it constitutes about 20% of the total lipid composition. It is essential for the optimal function of numerous enzymes that are involved in mitochondrial energy metabolism (Wikipedia). Cardiolipin biosynthesis occurs mainly in the mitochondria, but there also exists an alternative synthesis route for CDP-diacylglycerol that takes place in the endoplasmic reticulum. This second route may supplement this pathway. All membrane-localized enzymes are coloured dark green in the image. First, dihydroxyacetone phosphate (or glycerone phosphate) from glycolysis is used by the cytosolic enzyme glycerol-3-phosphate dehydrogenase [NAD(+)] to synthesize sn-glycerol 3-phosphate. Second, the mitochondrial outer membrane enzyme glycerol-3-phosphate acyltransferase esterifies an acyl-group to the sn-1 position of sn-glycerol 3-phosphate to form 1-acyl-sn-glycerol 3-phosphate (lysophosphatidic acid or LPA). Third, the enzyme 1-acyl-sn-glycerol-3-phosphate acyltransferase converts LPA into phosphatidic acid (PA or 1,2-diacyl-sn-glycerol 3-phosphate) by esterifying an acyl-group to the sn-2 position of the glycerol backbone. PA is then transferred to the inner mitochondrial membrane to continue cardiolipin synthesis. Fourth, magnesium-dependent phosphatidate cytidylyltransferase catalyzes the conversion of PA into CDP-diacylglycerol. Fifth, CDP-diacylglycerol--glycerol-3-phosphate 3-phosphatidyltransferase synthesizes phosphatidylglycerophosphate (PGP). Sixth, phosphatidylglycerophosphatase and protein-tyrosine phosphatase dephosphorylates PGP to form phosphatidylglycerol (PG). Last, cardiolipin synthase catalyzes the synthesis of cardiolipin by transferring a phosphatidyl group from a second CDP-diacylglycerol to PG. It requires a divalent metal cation cofactor.

Reactions among these elements
1. Dihydroxyacetone phosphate + NADH => Glycerol 3-phosphate + NAD; enzyme: Glycerol-3-phosphate dehydrogenase [NAD(+)], cytoplasmic (Gpd1)
2. CDP-DG(20:4(5Z,8Z,11Z,14Z)/20:5(5Z,8Z,11Z,14Z,17Z)) + Glycerol 3-phosphate => PGP(20:4(5Z,8Z,11Z,14Z)/20:5(5Z,8Z,11Z,14Z,17Z)) + Cytidine monophosphate; enzyme: CDP-diacylglycerol--glycerol-3-phosphate 3-phosphatidyltransferase, mitochondrial
3. Arachidonyl-CoA + Glycerol 3-phosphate => Coenzyme A + LysoPA(20:4(5Z,8Z,11Z,14Z)/0:0); enzyme: Glycerol-3-phosphate acyltransferase (Gpam)
4. LysoPA(20:4(5Z,8Z,11Z,14Z)/0:0) + Eicosapentaenoyl-CoA => Coenzyme A + PA(20:4(5Z,8Z,11Z,14Z)/20:5(5Z,8Z,11Z,14Z,17Z)); enzyme: 1-Acyl-sn-glycerol-3-phosphate acyltransferase epsilon

Proteins
Glycerol-3-phosphate dehydrogenase [NAD(+)], cytoplasmic (Gpd1, P13707); Glycerol-3-phosphate dehydrogenase [NAD(+)], cytoplasmic (Gpd1, Q5DTS5); 1-Acyl-sn-glycerol-3-phosphate acyltransferase epsilon (Agpat5, Q9D1E8); 1-acyl-sn-glycerol-3-phosphate acyltransferase epsilon (Agpat5, Q8CGN6); Phosphatidate cytidylyltransferase 2 (Cds2, Q99L43); Phosphatidate cytidylyltransferase 2 (Cds2, Q6NSU1); CDP-diacylglycerol--glycerol-3-phosphate 3-phosphatidyltransferase, mitochondrial (Pgs1, Q8BHF7); CDP-diacylglycerol--glycerol-3-phosphate 3-phosphatidyltransferase, mitochondrial (Pgs1, Q8R4R7); Phosphatidylglycerophosphatase and protein-tyrosine phosphatase 1 (Ptpmt1, Q66GT5); Phosphatidylglycerophosphatase and protein-tyrosine phosphatase 1 (Ptpmt1, Q9D622); Glycerol-3-phosphate acyltransferase; Cardiolipin synthase

Genes in the diagram
Gpam, Crls1

Metabolites
Arachidonyl-CoA; CDP-DG(18:1(9Z)/16:1(9Z)); CDP-DG(20:4(5Z,8Z,11Z,14Z)/20:5(5Z,8Z,11Z,14Z,17Z)); Coenzyme A; Cytidine monophosphate; Cytidine triphosphate; Dihydroxyacetone phosphate; Eicosapentaenoyl-CoA; Glycerol 3-phosphate; Hydrogen Ion; LysoPA(20:4(5Z,8Z,11Z,14Z)/0:0); NAD; NADH; PA(20:4(5Z,8Z,11Z,14Z)/20:5(5Z,8Z,11Z,14Z,17Z)); PG(16:0/16:0); PGP(20:4(5Z,8Z,11Z,14Z)/20:5(5Z,8Z,11Z,14Z,17Z)); Phosphate; Pyrophosphate; Water

References
PMID 3027100, PMID 3755721, PMID 3015943, PMID 1721057, PMID 16682971, PMID 16141072